Campylobacter_jejuni_subsp._jejuni_84-25_SEED_model (yw595/SEED): Mevalonate Branch of Isoprenoid Biosynthesis
Organism: Campylobacter jejuni subsp. jejuni
9 reactions and 6 genes.

1. 1-Deoxy-D-xylulose-5-phosphate pyruvate-lyase (carboxylating), EC 2.2.1.7
   Pyruvate + H+ + Glyceraldehyde3-phosphate => CO2 + 1-deoxy-D-xylulose5-phosphate  (cytosol)
   Genes: peg.240

2. 1-Deoxy-D-xylulose-5-phosphate isomeroreductase, EC 1.1.1.267
   NADP + 2-C-methyl-D-erythritol4-phosphate <=> NADPH + H+ + 1-deoxy-D-xylulose5-phosphate  (cytosol)
   Genes: peg.996

3. isopentenyl-diphosphate:NAD(P)+ oxidoreductase, EC 1.17.1.2
   NADPH + H+ + 1-Hydroxy-2-methyl-2-butenyl 4-diphosphate => H2O + NADP + Isopentenyldiphosphate  (cytosol)
   Genes: peg.463

4. di-trans,poly-cis-Decaprenyl-diphosphate:isopentenyl-diphosphate, EC 2.5.1.31
   7 Isopentenyldiphosphate + trans,trans,cis-Geranylgeranyl diphosphate => 7 PPi + Bactoprenyl diphosphate  (cytosol)
   Genes: peg.526

5. Farnesyl diphosphate:Isopentenyl diphosphate farnesyl transferase, EC 2.5.1.-
   Isopentenyldiphosphate + Farnesyldiphosphate => PPi + trans,trans,cis-Geranylgeranyl diphosphate  (cytosol)
   Genes: peg.526

6. dimethyallyl diphosphate:NADP+ oxidoreductase, EC 1.17.1.2
   NADPH + H+ + 1-Hydroxy-2-methyl-2-butenyl 4-diphosphate => H2O + NADP + DMAPP  (cytosol)
   Genes: peg.463

7. CTP: 2-C-Methyl-D-erythritol 4-phosphate cytidylyltransferase, EC 2.7.7.60
   CTP + 2-C-methyl-D-erythritol4-phosphate <=> PPi + 4--cytidine5-diphospho-2-C-methyl-D-erythritol  (cytosol)
   Genes: peg.730

8. ATP: 4-(Cytidine 5'-diphospho)-2-C-methyl-D-erythritol, EC 2.7.1.148
   ATP + 4--cytidine5-diphospho-2-C-methyl-D-erythritol <=> ADP + 2-phospho-4--cytidine5-diphospho-2-C-methyl-D-erythritol  (cytosol)
   Genes: peg.1289

9. 2-Phospho-4-(cytidine 5'-diphospho)-2-C-methyl-D-erythritol, EC 4.6.1.12
   2-phospho-4--cytidine5-diphospho-2-C-methyl-D-erythritol <=> CMP + 2-C-methyl-D-erythritol2-4-cyclodiphosphate  (cytosol)
   Genes: peg.730